Cardiolipin Biosynthesis CL(14:0/18:0/18:0/18:2(9Z,12Z)) (SMP0200561)

Organism: Homo sapiens
Category: Metabolite Pathway / Metabolic

Summary
Cardiolipin (CL) is an important component of the inner mitochondrial membrane where it constitutes about 20% of the total lipid composition. It is essential for the optimal function of numerous enzymes that are involved in mitochondrial energy metabolism (Wikipedia). Cardiolipin biosynthesis occurs mainly in the mitochondria, but there also exists an alternative synthesis route for CDP-diacylglycerol that takes place in the endoplasmic reticulum. This second route may supplement this pathway. All membrane-localized enzymes are coloured dark green in the image. First, dihydroxyacetone phosphate (or glycerone phosphate) from glycolysis is used by the cytosolic enzyme glycerol-3-phosphate dehydrogenase [NAD(+)] to synthesize sn-glycerol 3-phosphate. Second, the mitochondrial outer membrane enzyme glycerol-3-phosphate acyltransferase esterifies an acyl-group to the sn-1 position of sn-glycerol 3-phosphate to form 1-acyl-sn-glycerol 3-phosphate (lysophosphatidic acid or LPA). Third, the enzyme 1-acyl-sn-glycerol-3-phosphate acyltransferase converts LPA into phosphatidic acid (PA or 1,2-diacyl-sn-glycerol 3-phosphate) by esterifying an acyl-group to the sn-2 position of the glycerol backbone. PA is then transferred to the inner mitochondrial membrane to continue cardiolipin synthesis. Fourth, magnesium-dependent phosphatidate cytidylyltransferase catalyzes the conversion of PA into CDP-diacylglycerol. Fifth, CDP-diacylglycerol--glycerol-3-phosphate 3-phosphatidyltransferase synthesizes phosphatidylglycerophosphate (PGP). Sixth, phosphatidylglycerophosphatase and protein-tyrosine phosphatase dephosphorylates PGP to form phosphatidylglycerol (PG). Last, cardiolipin synthase catalyzes the synthesis of cardiolipin by transferring a phosphatidyl group from a second CDP-diacylglycerol to PG. It requires a divalent metal cation cofactor.

Reactions among these elements
1. Dihydroxyacetone phosphate + NADH => Glycerol 3-phosphate + NAD; enzyme: Glycerol-3-phosphate dehydrogenase [NAD(+)], cytoplasmic (GPD1)
2. CDP-DG(14:0/18:0) + Glycerol 3-phosphate => PGP(14:0/18:0) + Cytidine monophosphate; enzyme: CDP-diacylglycerol--glycerol-3-phosphate 3-phosphatidyltransferase, mitochondrial
3. Tetradecanoyl-CoA  + Glycerol 3-phosphate => Coenzyme A + LysoPA(14:0/0:0); enzyme: Glycerol-3-phosphate acyltransferase (GPAM), glycerol-3-phosphate acyltransferase
4. LysoPA(14:0/0:0) + Stearoyl-CoA => Coenzyme A + PA(14:0/18:0); enzyme: 1-Acyl-sn-glycerol-3-phosphate acyltransferase epsilon

Proteins
Glycerol-3-phosphate dehydrogenase [NAD(+)], cytoplasmic (GPD1, P21695); 1-Acyl-sn-glycerol-3-phosphate acyltransferase epsilon (AGPAT5, Q9NUQ2); Phosphatidate cytidylyltransferase 2 (CDS2, O95674); CDP-diacylglycerol--glycerol-3-phosphate 3-phosphatidyltransferase, mitochondrial (PGS1, Q32NB8); Phosphatidylglycerophosphatase and protein-tyrosine phosphatase 1 (PTPMT1, Q8WUK0); Cardiolipin synthase (CRLS1, Q9UJA2); Glycerol-3-phosphate acyltransferase

Genes in the diagram
GPAM

Metabolites
CDP-DG(14:0/18:0); CDP-DG(18:0/18:2(9Z,12Z)); CL(14:0/18:0/18:0/18:2(9Z,12Z)); Coenzyme A; Cytidine monophosphate; Cytidine triphosphate; Dihydroxyacetone phosphate; Glycerol 3-phosphate; Hydrogen Ion; LysoPA(14:0/0:0); NAD; NADH; PA(14:0/18:0); PG(16:0/16:0); PGP(14:0/18:0); Phosphate; Pyrophosphate; Stearoyl-CoA; Tetradecanoyl-CoA ; Water

References
PMID 16678169, PMID 21173190, PMID 22409430, PMID 16460752, PMID 24549054, PMID 7772607, PMID 14702039, PMID 17974005